One subsystem of iBmic (maureencarey/paradigm), a genome-scale metabolic model of an organism or community that the file does not name: 4 reactions.
The model file names no subsystems; reactions are grouped by the subsystem or pathway that their identifiers have in BiGG, VMH, KEGG or MetaCyc, so a group may be only a fragment of its pathway.

- 3-Phospho-D-glycerate + NAD+ -> 3-Phosphohydroxypyruvate + H+ + NADH in the cytoplasm. Phosphoglycerate dehydrogenase (EC 1.1.1.95), no gene assigned.
- 3-Phosphohydroxypyruvate + L-Glutamate -> 2-Oxoglutarate + O-Phospho-L-serine in the cytoplasm. Phosphoserine transaminase (EC 2.6.1.52), no gene assigned.
- H2O + O-Phospho-L-serine -> Phosphate + L-Serine in the cytoplasm. Phosphoserine phosphatase (L-serine) (EC 3.1.3.3), no gene assigned.
- L-Serine + 5,6,7,8-Tetrahydrofolate -> Glycine + H2O + 5,10-Methylenetetrahydrofolate in the cytoplasm. Glycine hydroxymethyltransferase, reversible (EC 2.1.2.1), no gene assigned.

Subsystem: Glycine and Serine Metabolism